Lysine metabolism in an organism or community that the file does not name
Subsystem of lane821s003040_bin.1.o (franciscozorrilla/soil_auxo), a genome-scale metabolic model of an organism or community that the file does not name. It holds 5 reactions and 1 gene.
The model file names no subsystems; reactions are grouped by the subsystem or pathway that their identifiers have in BiGG, VMH, KEGG or MetaCyc, so a group may be only a fragment of its pathway.

reaction | equation | compartment | EC | gene rule | PMID
Cadaverine aminotranferase | 1,5-Diaminopentane + 2-Oxoglutarate → L-Glutamate + H2O + H+ + Piperideine | cytosol | - | - | -
5-aminopentanoate:2-oxoglutarate aminotransferase | 5-Aminopentanoate + 2-Oxoglutarate ⇌ L-Glutamate + 5-Oxopentanoate | cytosol | 2.6.1.48 | - | -
Glutarate-semialdehyde:NAD+ oxidoreductase | H2O + NAD+ + 5-Oxopentanoate ⇌ Glutarate + 2 H+ + NADH | cytosol | 1.2.1.20 | k141_118_flag_0_multi_1301_7908_len_149416_29 | -
Glutaryl-CoA synthetase | ATP + CoA + Glutarate → ADP + Glutaryl-CoA mitochondria + Phosphate | cytosol | 6.2.1.6 | - | -
Piperideine dehydrogenase | 2 H2O + NAD+ + Piperideine → 5-Aminopentanoate + H+ + NADH | cytosol | 1.5.1 | - | -